Path2Models BMID000000140530: Cysteine and methionine metabolism
Organism: Bacillus licheniformis (strain DSM 13 / ATCC 14580)
43 reactions and 34 genes.
The model assigns no subsystems; reactions are grouped by the KEGG pathway of their KEGG reaction, so a group may be only a fragment of its pathway. Arrows are two-way because the pipeline did not curate directions.

- ATP + L-aspartate(1-) ⇌ 4-phosphonato-L-aspartic acid(2-) + ADP in the intracellular. ATP:L-aspartate 4-phosphotransferase (EC 2.7.2.4), encoded by BL00324 or BL01209 or BL01851. KEGG R00480.
- H(+) + 4-phosphonato-L-aspartic acid(2-) + NADPH ⇌ L-aspartate 4-semialdehyde + NADP(+) + phosphate in the intracellular. L-Aspartate-4-semialdehyde:NADP+ oxidoreductase (phosphorylating) (EC 1.2.1.11), encoded by BL01210. KEGG R02291.
- H(+) + NADH(2-) + L-aspartate 4-semialdehyde ⇌ L-homoserine zwitterion + NAD(+) in the intracellular. L-Homoserine:NAD+ oxidoreductase (EC 1.1.1.3), encoded by BL02137. KEGG R01773.
- H(+) + L-aspartate 4-semialdehyde + NADPH ⇌ L-homoserine zwitterion + NADP(+) in the intracellular. L-homoserine:NADP+ oxidoreductase (EC 1.1.1.3), encoded by BL02137. KEGG R01775.
- CoA + O-succinyl-L-homoserinate(1-) ⇌ L-homoserine zwitterion + succinyl-CoA(5-) in the intracellular. Succinyl-CoA:L-homoserine O-succinyltransferase (EC 2.3.1.46), encoded by BL01365. KEGG R01777.
- H(+) + NADH(2-) + 3-mercaptopyruvate ⇌ NAD(+) + 3-Mercaptolactate in the intracellular. 3-Mercaptolactate:NAD+ oxidoreductase (EC 1.1.1.27), encoded by BL01703. KEGG R03104.
- S-methyl-5-thio-alpha-D-ribose 1-phosphate(2-) ⇌ S-methyl-5-thio-D-ribulose 1-phosphate(2-) in the intracellular. 5-Methylthio-5-deoxy-D-ribose-1-phosphate ketol-isomerase (EC 5.3.1.23), encoded by BL03632. KEGG R04420.
- H2O + 5-(methylsulfanyl)-2,3-dioxopentyl phosphate(2-) ⇌ S-methyl-5-thio-D-ribulose 1-phosphate(2-) in the intracellular. S-methyl-5-thio-D-ribulose-1-phosphate hydro-lyase (EC 4.2.1.109), encoded by BL03541. KEGG R07392.
- H(+) + S-methyl-5-thio-alpha-D-ribose 1-phosphate(2-) + ADP ⇌ ATP + 5-S-methyl-5-thio-alpha-D-ribofuranose in the intracellular. ATP:S5-methyl-5-thio-D-ribose 1-phosphotransferase (EC 2.7.1.100), encoded by BL03633. KEGG R04143.
- adenine + 5-S-methyl-5-thio-alpha-D-ribofuranose ⇌ 5'-S-methyl-5'-thioadenosine + H2O in the intracellular. Methylthioadenosine methylthioribohydrolase (EC 3.2.2.16, 3.2.2.9), encoded by BL02020. KEGG R01401.
- H(+) + spermidine(3+) + 5'-S-methyl-5'-thioadenosine ⇌ putrescine + S-adenosylmethioninaminium in the intracellular. S-adenosylmethioninamine:putrescine 3-aminopropyltransferase (EC 2.5.1.16), encoded by BL03920. KEGG R01920.
- H(+) + S-adenosyl-L-methionine ⇌ CO(2) + S-adenosylmethioninaminium in the intracellular. S-adenosyl-L-methionine carboxy-lyase [(5-deoxy-5-adenosyl)(3-aminopropyl)methylsulfonium-forming] (EC 4.1.1.50), encoded by BL00389. KEGG R00178.
- H(+) + 5'-S-methyl-5'-thioadenosine + spermine(4+) ⇌ spermidine(3+) + S-adenosylmethioninaminium in the intracellular. S-adenosylmethioninamine:spermidine 3-aminopropyltransferase (EC 2.5.1.16, 2.5.1.22), encoded by BL03920. KEGG R02869.
- H2O + L-cystathionine dizwitterion ⇌ homocysteine zwitterion + NH4(+) + pyruvate in the intracellular. L-cystathionine L-homocysteine-lyase (deaminating; pyruvate-forming) (EC 4.4.1.8), encoded by BL02018 or BL02532 or BL02659. KEGG R01286.
- L-methionine zwitterion + (6S)-5,6,7,8-tetrahydrofolate ⇌ homocysteine zwitterion + 5-methyltetrahydrofolate(2-) in the intracellular. 5-Methyltetrahydrofolate:L-homocysteine S-methyltransferase (EC 2.1.1.13, 2.1.1.14), encoded by BL01308 or BL01307 or BL01781 or BL03738. KEGG R00946.
- homocysteine zwitterion + 5-methyltetrahydropteroyltri-L-glutamate(4-) ⇌ tetrahydropteroyltri-L-glutamate(4-) + L-methionine zwitterion in the intracellular. 5-Methyltetrahydropteroyltri-L-glutamate:L-homocysteine S-methyltransferase (EC 2.1.1.14), encoded by BL03738 or BL01307 or BL01308 or BL01781. KEGG R04405.
- 4-methylthio-2-oxobutanoate + L-glutamate ⇌ 2-oxoglutarate + L-methionine zwitterion in the intracellular. R07396 (EC 2.6.1.2, 2.6.1.42, 2.6.1.5, 2.6.1.57, 2.6.1.6, 2.6.1.73), encoded by BL03539. KEGG R07396.
- 2-oxoglutarate + L-cysteate(1-) ⇌ 3-sulfonatopyruvate(2-) + L-glutamate in the intracellular. L-cysteate:2-oxoglutarate aminotransferase (EC 2.6.1.1), encoded by BL02746. KEGG R02433.
- 2-oxoglutarate + 3-sulfino-L-alanine ⇌ 3-sulfinyl-pyruvate + L-glutamate in the intracellular. 3-sulfino-L-alanine:2-oxoglutarate aminotransferase (EC 2.6.1.-, 2.6.1.1), encoded by BL02746. KEGG R02619.
- 2-oxoglutarate + L-cysteine zwitterion ⇌ 3-mercaptopyruvate + L-glutamate in the intracellular. L-Cysteine:2-oxoglutarate aminotransferase (EC 2.6.1.1, 2.6.1.3), encoded by BL02746. KEGG R00895.
- pyruvate + trioxidosulfanidosulfate(1-) ⇌ 3-mercaptopyruvate + HSO(3)(-) in the intracellular. 3-Mercaptopyruvate:cyanide sulfurtransferase (EC 2.8.1.2), encoded by BL01805. KEGG R03105.
- 2-oxoglutarate + L-cysteine zwitterion ⇌ 3-mercaptopyruvate + glutamate(1-) in the intracellular. L-cysteine:2-oxoglutarate aminotransferase (EC 2.6.1.1), encoded by BL02746. KEGG R00896.
- H(+) + thioredoxin + trioxidosulfanidosulfate(1-) + O-acetyl-L-homoserine zwitterion ⇌ homocysteine zwitterion + thioredoxin disulfide + acetate + HSO(3)(-) in the intracellular. O-acetyl-L-homoserine acetate-lyase (L-homocysteine forming) (EC 2.5.1.49), encoded by BL02660. KEGG R02026.
- acetate + L-cysteine zwitterion ⇌ O-acetyl-L-serine zwitterion + hydrogen sulfide in the intracellular. O3-acetyl-L-serine:hydrogen-sulfide 2-amino-2-carboxyethyltransferase (EC 2.5.1.47, 2.5.1.49, 2.5.1.65, 4.2.99.8), encoded by BL00070 or BL00857 or BL02019. KEGG R00897.
- CoA + O-acetyl-L-serine zwitterion ⇌ acetyl-CoA(4-) + L-serine in the intracellular. acetyl-CoA:L-serine O-acetyltransferase (EC 2.3.1.30), encoded by BL03268. KEGG R00586.
- 2-aminoacrylic acid + H2O ⇌ L-serine in the intracellular. L-Serine hydro-lyase (EC 4.3.1.17), encoded by BL02309 or BL02310. KEGG R00590.
- O-succinyl-L-homoserinate(1-) + hydrogen sulfide ⇌ homocysteine zwitterion + succinate(2-) in the intracellular. O4-succinyl-L-homoserine:hydrogen sulfide S-(3-amino-3-carboxypropyl)transferase (EC 2.5.1.-, 2.5.1.48, 4.2.99.9), encoded by BL02660. KEGG R01288.
- H(+) + S-adenosyl-L-homocysteine + L-methionine zwitterion ⇌ homocysteine zwitterion + S-adenosyl-L-methionine in the intracellular. S-Adenosyl-L-methionine:L-homocysteine S-methyltransferase (EC 2.1.1.-, 2.1.1.10), encoded by BL01307 or BL01781 or BL01308 or BL03738. KEGG R00650.
- H2O + ATP + L-methionine zwitterion ⇌ diphosphate(3-) + S-adenosyl-L-methionine + phosphate in the intracellular. ATP:L-methionine S-adenosyltransferase (EC 2.5.1.6), encoded by BL02632. KEGG R00177.
- homocysteine zwitterion + (S)-4,5-dihydroxypentane-2,3-dione ⇌ S-(5-deoxy-D-ribos-5-yl)-L-homocysteine zwitterion in the intracellular. S-(5-deoxy-D-ribos-5-yl)-L-homocysteine homocysteine-lyase [(4S)-4,5-dihydroxypentan-2,3-dione-forming] (EC 4.4.1.21), encoded by BL05306. KEGG R01291.
- adenine + S-(5-deoxy-D-ribos-5-yl)-L-homocysteine zwitterion ⇌ S-adenosyl-L-homocysteine + H2O in the intracellular. S-Adenosyl-L-homocysteine homocysteinylribohydrolase (EC 3.2.2.9), encoded by BL02020. KEGG R00194.
- homocysteine zwitterion + betaine ⇌ N,N-dimethylglycine zwitterion + L-methionine zwitterion in the intracellular. Trimethylaminoacetate:L-homosysteine S-methyltransferase (EC 2.1.1.5), encoded by BL01307 or BL01308 or BL01781 or BL03738. KEGG R02821.
- H2O + dioxygen + L-methionine zwitterion ⇌ NH4(+) + hydrogen peroxide + 4-methylthio-2-oxobutanoate in the intracellular. L-Methionine:oxygen oxidoreductase (deaminating) (EC 1.4.3.2), encoded by BL03539. KEGG R00648.
- H(+) + 4-methylthio-2-oxobutanoate + formate ⇌ dioxygen + 1,2-dihydroxy-3-keto-5-methylthiopentene in the intracellular. 1,2-dihydroxy-5-(methylthio)pent-1-en-3-one:oxygen oxidoreductase (formate-forming) (EC 1.13.11.54), encoded by BL03542. KEGG R07364.
- H2O + 5-(methylsulfanyl)-2,3-dioxopentyl phosphate(2-) ⇌ H(+) + 1,2-dihydroxy-3-keto-5-methylthiopentene + phosphate in the intracellular. 2-hydroxy-5-(methylthio)-3-oxopent-1-enyl phosphate phosphohydrolase (EC 3.1.3.77, 3.1.3.87), encoded by BL03541. KEGG R07394, R07395.
- H(+) + dioxygen + 1,2-dihydroxy-3-keto-5-methylthiopentene ⇌ H(+) + 3-(methylthio)propionate + carbon monoxide(1+) + formate in the intracellular. 1,2-dihydroxy-5-(methylthio)pent-1-en-3-one:oxygen oxidoreductase (formate- and CO-forming) (EC 1.13.11.53), encoded by BL03542. KEGG R07363.
- H2O + L-cystine zwitterion ⇌ NH4(+) + pyruvate + 3-disulfanyl-L-alanine zwitterion in the intracellular. L-Cystine L-Cysteine-lyase (deaminating) (EC 4.4.1.1, 4.4.1.8), encoded by BL02018 or BL02532 or BL02659. KEGG R02408.
- H2O + L-cysteine zwitterion ⇌ H(+) + NH4(+) + pyruvate + hydrogen sulfide in the intracellular. L-Cysteine hydrogen-sulfide-lyase (deaminating; pyruvate-forming) (EC 4.1.99.1, 4.4.1.1, 4.4.1.8), encoded by BL02018 or BL02532 or BL02659. KEGG R00782.
- O-acetyl-L-homoserine zwitterion + hydrogen sulfide ⇌ homocysteine zwitterion + acetate in the intracellular. O-acetyl-L-homoserine:hydrogen sulfide S-(3-amino-3-carboxypropyl)transferase (EC 2.5.1.49, 4.2.99.10, 4.2.99.8), encoded by BL02660. KEGG R01287.
- H(+) + acetate + L-cystathionine dizwitterion ⇌ L-cysteine zwitterion + O-acetyl-L-homoserine zwitterion in the intracellular. O-Acetyl-L-homoserine succinate-lyase (adding cysteine) (EC 2.5.1.48, 2.5.1.49, 4.2.99.9), encoded by BL02660. KEGG R03217.
- H(+) + succinate(2-) + L-cystathionine dizwitterion ⇌ L-cysteine zwitterion + O-succinyl-L-homoserinate(1-) in the intracellular. O-Succinyl-L-homoserine succinate-lyase (adding cysteine) (EC 2.5.1.48, 4.2.99.9), encoded by BL02660. KEGG R03260.
- H(+) + H2O + O-succinyl-L-homoserinate(1-) ⇌ 2 H(+) + NH4(+) + 2-oxobutanoate + succinate(2-) in the intracellular. O-Succinyl-L-homoserine succinate-lyase (deaminating; 2-oxobutanoate-forming) (EC 2.5.1.48, 4.2.99.9), encoded by BL02660. KEGG R00999.
- 5-(methylsulfanyl)-2,3-dioxopentyl phosphate(2-) ⇌ 5-(methylsulfanyl)-2,3-dioxopentyl phosphate(2-) in the intracellular. 2,3-diketo-5-methylthiopentyl-1-phosphate keto---enol-isomerase (EC 3.1.3.77, 5.3.2.-, 5.3.2.5), encoded by BL03540. KEGG R07393.

Genes: BL00324, BL01209, BL01851, BL01210, BL02137, BL03539, BL03541, BL03542, BL03540, BL03632, BL03633, BL02020, BL03920, BL00389, BL01308, BL01307, BL01781, BL03738, BL02018, BL02532, BL02659, BL02632, BL05306, BL02660, BL00070, BL00857, BL02019, BL03268, BL02309, BL02310, BL02746, BL01805, BL01703, BL01365